699034.5.definedminimal (emmamglass/reconstructor): Folate biosynthesis
Organism: an organism or community that the file does not name
13 reactions and 16 genes.
The model file names no subsystems; reactions are grouped by the subsystem or pathway that their identifiers have in BiGG, VMH, KEGG or MetaCyc, so a group may be only a fragment of its pathway.
The model names genes by KEGG entries, such as cdf:CD630_14490. These are probably homologs, not this organism's own genes.

1. Gtp 8,9-Hydrolase, EC 3.5.4.16
   H2O + GTP => Formamidopyrimidine nucleoside triphosphate + H+  (cytosol)
   Genes: cdf:CD630_14490 or fva:FV113G1_34140

2. Formamidopyrimidine Nucleoside Triphosphate Amidohydrolase, EC 3.5.4.16
   H2O + Formamidopyrimidine nucleoside triphosphate <=> 2,5-Diaminopyrimidine nucleoside triphosphate + Formate + H+  (cytosol)
   Genes: cdf:CD630_14490 or fva:FV113G1_34140

3. 2,5-Diaminopyrimidine Nucleoside Triphosphate Mutase, EC 3.5.4.16
   2,5-Diaminopyrimidine nucleoside triphosphate <=> 2,5-Diamino-6-(5'-triphosphoryl-3',4'-trihydroxy-2'-oxopentyl)- amino-4-oxopyrimidine  (cytosol)
   Genes: cdf:CD630_14490 or fva:FV113G1_34140

4. 2-Amino-4-Hydroxy-6-(Erythro-1,2,3-Trihydroxypropyl) Dihydropteridine Triphosphate Hydrolase, EC 3.5.4.16
   2,5-Diamino-6-(5'-triphosphoryl-3',4'-trihydroxy-2'-oxopentyl)- amino-4-oxopyrimidine => H2O + 7,8-Dihydroneopterin 3'-triphosphate  (cytosol)
   Genes: cdf:CD630_14490 or fva:FV113G1_34140

5. 2-Amino-4-Hydroxy-6-(Erythro-1,2,3-Trihydroxypropyl) Dihydropteridine Triphosphate Phosphohydrolase (Alkaline Optimum), EC 3.1.3.1
   7,8-Dihydroneopterin 3'-triphosphate + 3 H2O => Dihydroneopterin + 3 Phosphate + 2 H+  (cytosol)
   Genes: llm:llmg_1854 or pmo:Pmob_1448

6. Dihydroneopterin Aldolase, EC 4.1.2.25
   Dihydroneopterin <=> Glycolaldehyde + 6-hydroxymethyl dihydropterin  (cytosol)
   Genes: cdc:CD196_1323

7. 2-Amino-4-hydroxy-6-hydroxymethyl-7,8-dihydropteridine:4-, EC 2.5.1.15
   6-hydroxymethyl dihydropterin + ABEE <=> H2O + Dihydropteroate  (cytosol)
   Genes: pdc:CDIF630_01614

8. 7,8-dihydrofolate synthetase, EC 6.3.2.12, 6.3.2.17
   ATP + L-Glutamate + Dihydropteroate => ADP + Phosphate + H+ + Dihydrofolate  (cytosol)
   Genes: erm:EYR00_09860 or cdc:CD196_3065

9. 2-amino-4-hydroxy-6-hydroxymethyldihydropteridine diphosphokinase, EC 2.7.6.3
   ATP + 6-hydroxymethyl dihydropterin <=> AMP + 2 H+ + 2-Amino-4-hydroxy-6-hydroxymethyl-7-8-dihydropteridinediphosphate  (cytosol)
   Genes: cdc:CD196_1324

10. (2-amino-4-hydroxy-7,8-dihydropteridin-6-yl)methyl-diphosphate:4-aminobenzoate 2-amino-4-hydroxydihydropteridine-6-methenyltransferase, EC 2.5.1.15
   ABEE + 2-Amino-4-hydroxy-6-hydroxymethyl-7-8-dihydropteridinediphosphate => Dihydropteroate + PPi  (cytosol)
   Genes: pdc:CDIF630_01614

11. Molybdenum Cofactor Biosynthesis Protein 1, EC 4.1.99.18
   H2O + GTP => 8-amino-2,12,12-trihydroxy-4,4a,5a,6,9,10,11,11a,12,12a-decahydro-[1,3,2]dioxaphosphinino[4',5':5,6]pyrano[3,2-g]pteridine 2-oxide + PPi + H+  (cytosol)
   Genes: csep:CP523_15675 or cdf:CD630_17130 or mbu:Mbur_0301

12. Aminodeoxychorismate Synthase, EC 2.6.1.85
   L-Glutamine + Chorismate <=> L-Glutamate + ADC  (cytosol)
   Genes: cdc:CD196_1318 or cdc:CD196_1317

13. Aminodeoxychorismate Lyase, EC 4.1.3.38
   ADC => Pyruvate + H+ + ABEE  (cytosol)
   Genes: cst:CLOST_1762 or cdf:CD630_14470